One subsystem of AGORA2 Bacillus cereus Rock3 44, a genome-scale metabolic model of Bacillus cereus Rock3 44, version 2.01: 12 reactions and 21 genes.

1. Acetyl-CoA:acetoacetyl-CoA transferase, reversible, EC 2.8.3.8
   Acetoacetyl-CoA + Acetate <-> Acetoacetate + Acetyl-CoA  (cytosol)
   Genes: BCERE0022_RS09760 and BCERE0022_RS09755

2. (R)-3-Hydroxybutanoate:NAD+ oxidoreductase, EC 1.1.1.30
   (R)-3-hydroxybutyrate + Nicotinamide adenine dinucleotide <-> Acetoacetate + proton + Nicotinamide adenine dinucleotide - reduced  (cytosol)
   Genes: BCERE0022_RS15770

3. acetoin dehydrogenase complex, EC 2.3.1.190
   (R)-Acetoin + Coenzyme A + Nicotinamide adenine dinucleotide <-> Acetaldehyde + Acetyl-CoA + proton + Nicotinamide adenine dinucleotide - reduced  (cytosol)
   Genes: BCERE0022_RS10795 and BCERE0022_RS10800 and BCERE0022_RS10790 and BCERE0022_RS10785

4. Acetyl-CoA:butyrate-CoA transferase, reversible, EC 2.8.3.8
   Acetate + Butanoyl-CoA <-> Acetyl-CoA + Butyrate  (cytosol)
   Genes: BCERE0022_RS09760 and BCERE0022_RS09755

5. Butyrate kinase, reversible, EC 2.7.2.7
   ATP + Butyrate <-> ADP + Butanoyl phosphate  (cytosol)
   Genes: BCERE0022_RS16345

6. acetolactate decarboxylase, EC 4.1.1.5
   (S)-2-Acetolactate + proton -> (R)-Acetoin + Carbon dioxide  (cytosol)
   Genes: BCERE0022_RS03715

7. R R butanediol dehydrogenase, EC 1.1.1.4
   R R 2 3 Butanediol + Nicotinamide adenine dinucleotide <-> (R)-Acetoin + proton + Nicotinamide adenine dinucleotide - reduced  (cytosol)
   Genes: BCERE0022_RS02900

8. Hydroxymethylglutaryl-CoA lyase, EC 4.1.3.4
   Hydroxymethylglutaryl-CoA -> Acetoacetate + Acetyl-CoA  (cytosol)
   Genes: BCERE0022_RS10130

9. acetoacetyl-CoA reductase reversible
   Acetoacetyl-CoA + proton + Nicotinamide adenine dinucleotide phosphate - reduced -> (S)-3-hydroxybutanoyl-CoA(4-) + Nicotinamide adenine dinucleotide phosphate  (cytosol)
   Genes: BCERE0022_RS21615 or BCERE0022_RS18865

10. (S,S)-Butane-2,3-diol:NAD+ oxidoreductase, EC 1.1.1.76
   (S,S)-2,3-Butanediol + Nicotinamide adenine dinucleotide <-> (S)-Acetoin + proton + Nicotinamide adenine dinucleotide - reduced  (cytosol)
   Genes: BCERE0022_RS02900

11. acyl-CoA dehydrogenase (butanoyl-CoA), EC 1.3.8.1
   crotonoyl-CoA(4-) + proton + Nicotinamide adenine dinucleotide - reduced <-> Butanoyl-CoA + Nicotinamide adenine dinucleotide  (cytosol)
   Genes: BCERE0022_RS21620 or BCERE0022_RS18860 or BCERE0022_RS09605 or BCERE0022_RS26555 or BCERE0022_RS21625 or BCERE0022_RS12020 or BCERE0022_RS20220

12. acyl-CoA dehydrogenase (butanoyl-CoA)
   Butanoyl-CoA + Flavin adenine dinucleotide oxidized -> crotonoyl-CoA(4-) + Flavin adenine dinucleotide reduced  (cytosol)
   Genes: BCERE0022_RS10115

Subsystem: Butanoate metabolism